One subsystem of AGORA2 Bacillus cereus HuA4 10, a genome-scale metabolic model of Bacillus cereus HuA4 10, version 2.01: 22 reactions and 24 genes.

reaction | equation | compartment | EC | gene rule | PMID
Carbamoyl-Phosphate Synthase (Glutamine-Hydrolysing) | 2 ATP + L-glutamine + Water + Bicarbonate → 2 ADP + Carbamoyl phosphate + L-glutamate + 2 proton + hydrogenphosphate | cytosol | 6.3.5.5 | 1053206.3.1689_4.peg or 1053206.3.1690_1.peg | -
aspartate carbamoyltransferase | L-aspartate + Carbamoyl phosphate → N-Carbamoyl-L-aspartate + proton + hydrogenphosphate | cytosol | 2.1.3.2 | 1053206.3.1687_5.peg | -
Dihydroorotase | (S)-dihydroorotate + Water ⇌ N-Carbamoyl-L-aspartate + proton | cytosol | 3.5.2.3 | 1053206.3.1688_6.peg | -
CTP Synthase (Glutamine) | ATP + L-glutamine + Water + UTP → ADP + CTP + L-glutamate + 2 proton + hydrogenphosphate | cytosol | 6.3.4.2 | 1053206.3.218_19.peg | -
Fumarate dependent DHORD | (S)-dihydroorotate + Fumarate → Orotate + Succinate | cytosol | 1.3.98.1 | 1053206.3.1692_9.peg | -
Orotidine-5-phosphate pyrophosphate phosphoribosyltransferase | Orotate + 5-Phospho-alpha-D-ribose 1-diphosphate → Orotidine 5-phosphate + Diphosphate | cytosol | 2.4.2.10 | 1053206.3.1694_13.peg or 1053206.3.5663_13.peg | -
Orotidine-5-Phosphate Decarboxylase | proton + Orotidine 5-phosphate → Carbon dioxide + UMP | cytosol | 4.1.1.23 | 1053206.3.1693_14.peg | -
Uridine Kinase (ATP:Uridine) | ATP + Uridine → ADP + proton + UMP | cytosol | 2.7.1.213, 2.7.1.48 | IGC_RS05840 or (WP_002146911.1 or WP_002147032.1 or IGC_RS22280 or IGC_RS12450 or IGC_RS12140 or WP_002145642.1) | -
cytidine kinase (dCTP:Cytidine) | Cytidine + dCTP → CMP + dCDP + proton | cytosol | 2.7.1.48 | IGC_RS05840 | -
cytidine kinase (dUTP:Cytidine) | Cytidine + dUTP → CMP + dUDP + proton | cytosol | 2.7.1.48 | IGC_RS05840 | -
cytidine kinase (dATP:Cytidine) | Cytidine + dATP → CMP + dADP + proton | cytosol | 2.7.1.48 | IGC_RS05840 | -
cytidine kinase (dGTP:Cytidine) | Cytidine + dGTP → CMP + dGDP + proton | cytosol | 2.7.1.48 | IGC_RS05840 | -
cytidine kinase (dTTP:Cytidine) | Cytidine + dTTP → CMP + dTDP + proton | cytosol | 2.7.1.48 | IGC_RS05840 | -
uridine kinase (GTP:Uridine) | GTP + Uridine → GDP + proton + UMP | cytosol | 2.7.1.48 | IGC_RS05840 or (WP_002145642.1 or IGC_RS12450 or IGC_RS12140 or IGC_RS22280 or WP_002147032.1 or WP_002146911.1) | -
uridine kinase (ITP:Uridine) | ITP(3-) + Uridine → proton + IDP(3-) + UMP | cytosol | 2.7.1.48 | IGC_RS05840 or (WP_002145642.1 or IGC_RS12450 or IGC_RS12140 or IGC_RS22280 or WP_002147032.1 or WP_002146911.1) | -
uridine kinase (UTP:Uridine) | Uridine + UTP → proton + UDP + UMP | cytosol | 2.7.1.48 | IGC_RS05840 | -
uridine kinase (dCTP:Uridine) | dCTP + Uridine → dCDP + proton + UMP | cytosol | 2.7.1.48 | IGC_RS05840 | -
uridine kinase (dUTP:Uridine) | dUTP + Uridine → dUDP + proton + UMP | cytosol | 2.7.1.48 | IGC_RS05840 | -
uridine kinase (dATP:Uridine) | dATP + Uridine → dADP + proton + UMP | cytosol | 2.7.1.48 | IGC_RS05840 | -
uridine kinase (dGTP:Uridine) | dGTP + Uridine → dGDP + proton + UMP | cytosol | 2.7.1.48 | IGC_RS05840 | -
uridine kinase (dTTP:Uridine) | dTTP + Uridine → dTDP + proton + UMP | cytosol | 2.7.1.48 | IGC_RS05840 | -
yUMP synthetase | alpha-D-Ribose 5-phosphate + uracil ⇌ Water + Pseudouridine 5-phosphate | cytosol | 4.2.1.70 | ((IGC_RS04875 or IGC_RS28500 or IGC_RS26790) and IGC_RS08780) or (unknown gene and IGC_RS08360 and IGC_RS04135 and unknown gene and (IGC_RS19885 or WP_002149417.1) and unknown gene) | -

Genes: 1053206.3.1687_5.peg, 1053206.3.1689_4.peg, 1053206.3.1690_1.peg, 1053206.3.218_19.peg, 1053206.3.1692_9.peg, 1053206.3.1688_6.peg, 1053206.3.1693_14.peg, 1053206.3.1694_13.peg, 1053206.3.5663_13.peg, IGC_RS05840, WP_002146911.1, WP_002147032.1, IGC_RS22280, IGC_RS12450, IGC_RS12140, WP_002145642.1, IGC_RS04875, IGC_RS28500, IGC_RS26790, IGC_RS08780, IGC_RS08360, IGC_RS04135, IGC_RS19885, WP_002149417.1

Subsystem: Pyrimidine synthesis